methylerythritol phosphate pathway II in Lachnobacterium bovis C6A12
Subsystem of Lachnobacterium_bovis_C6A12_[LacbovC6A12_FD]-draft (thh32/MiMiC2), a genome-scale metabolic model of Lachnobacterium bovis C6A12. It holds 8 reactions and 6 genes.

1. 1-Deoxy-D-xylulose-5-phosphate pyruvate-lyase (carboxylating), EC 2.2.1.7, 4.1.3.37
   H+ + Pyruvate + Glyceraldehyde3-phosphate → CO2 + 1-deoxy-D-xylulose5-phosphate  (cytosol)
   Genes: scaffold00001_157139_155424 or scaffold00002_277972_276122 or scaffold00007_99837_98923

2. 1-Deoxy-D-xylulose-5-phosphate isomeroreductase, EC 1.1.1.267
   NADP + 2-C-methyl-D-erythritol4-phosphate ⇌ H+ + NADPH + 1-deoxy-D-xylulose5-phosphate  (cytosol)
   Genes: scaffold00004_92658_93776

3. (E)-4-hydroxy-3-methylbut-2-en-1-yl-diphosphate:protein-disulfide, EC 1.17.7.1, 1.17.4.3
   2-C-methyl-D-erythritol2-4-cyclodiphosphate + Protein dithiol → H2O + 1-Hydroxy-2-methyl-2-butenyl 4-diphosphate + Protein disulfide  (cytosol)
   Genes: scaffold00004_94963_95979

4. isopentenyl-diphosphate:NAD(P)+ oxidoreductase, EC 1.17.7.4, 1.17.1.2
   H+ + NADPH + 1-Hydroxy-2-methyl-2-butenyl 4-diphosphate → H2O + NADP + Isopentenyldiphosphate  (cytosol)
   Genes: scaffold00004_134189_135010

5. dimethyallyl diphosphate:NADP+ oxidoreductase, EC 1.17.7.4, 1.17.1.2
   H+ + NADPH + 1-Hydroxy-2-methyl-2-butenyl 4-diphosphate → H2O + NADP + DMAPP  (cytosol)
   Genes: scaffold00004_134189_135010

6. 1-hydroxy-2-methyl-2-(E)-butenyl 4-diphosphate reductase (dmpp), EC 1.17.7.4, 1.17.1.2
   H2O + NAD + DMAPP → H+ + NADH + 1-Hydroxy-2-methyl-2-butenyl 4-diphosphate  (cytosol)
   Genes: scaffold00004_134189_135010

7. isopentenyl-diphosphate:NAD+ oxidoreductase, EC 1.17.7.4, 1.17.1.2
   H+ + NADH + 1-Hydroxy-2-methyl-2-butenyl 4-diphosphate → H2O + NAD + Isopentenyldiphosphate  (cytosol)
   Genes: scaffold00004_134189_135010

8. (E)-4-hydroxy-3-methylbut-2-enyl-diphosphate synthase, EC 1.17.7.1, 1.17.4.3
   2 H+ + 2-C-methyl-D-erythritol2-4-cyclodiphosphate + 2 Reducedferredoxin → H2O + 1-Hydroxy-2-methyl-2-butenyl 4-diphosphate + 2 Oxidizedferredoxin  (cytosol)
   Genes: scaffold00004_94963_95979

Genes: scaffold00001_157139_155424, scaffold00002_277972_276122, scaffold00007_99837_98923, scaffold00004_92658_93776, scaffold00004_134189_135010, scaffold00004_94963_95979